A KEGG organism pathway
Organism: Streptococcus pyogenes MGAS15252 (serotype M59) (Prokaryotes > Bacteria > Bacilli > Streptococcus)
Projected from a reference pathway through KEGG orthologs, so not all of it need apply to this organism.

## Reaction sequence 1
1. Starch => D-Glucose 1-phosphate. Starch + Orthophosphate <=> Amylose + D-Glucose 1-phosphate (R02111, EC 2.4.1.1). Catalysed by glycogen phosphorylase: glgP (MGAS15252_0999); 4-alpha-glucanotransferase: malQ (MGAS15252_1000).
2. D-Glucose 1-phosphate <=> D-Glucose 6-phosphate (R08639, EC 5.4.2.2). Catalysed by phosphoglucomutase: pgm (MGAS15252_0935), MGAS15252_1119.

## Further reactions
  D-Glucose 1-phosphate => UDP-glucose. UTP + D-Glucose 1-phosphate <=> Diphosphate + UDP-glucose (R00289, EC 2.7.7.9). Catalysed by UTP--glucose-1-phosphate uridylyltransferase: MGAS15252_0220, hasC (MGAS15252_1742).
  D-Glucose => D-Glucose 6-phosphate. ATP + D-Glucose <=> ADP + D-Glucose 6-phosphate (R00299, EC 2.7.1.2). Catalysed by glucokinase: MGAS15252_1141.
  D-Glucose 6-phosphate <=> D-Fructose 6-phosphate (R00771, EC 5.3.1.9). Catalysed by glucose-6-phosphate isomerase: pgi (MGAS15252_0216).
  alpha,alpha'-Trehalose 6-phosphate => D-Glucose + D-Glucose 6-phosphate. H2O + alpha,alpha'-Trehalose 6-phosphate <=> D-Glucose + D-Glucose 6-phosphate (R00837, EC 3.2.1.93). Catalysed by trehalose-6-phosphate hydrolase: treC (MGAS15252_1627).
  alpha,alpha-Trehalose => alpha,alpha'-Trehalose 6-phosphate. alpha,alpha-Trehalose + Protein N(pi)-phospho-L-histidine <=> alpha,alpha'-Trehalose 6-phosphate + Protein histidine (R02780, EC 2.7.1.201). Catalysed by trehalose PTS system EIIBC or EIIBCA component: MGAS15252_1628.
  Cellobiose => 6-Phospho-beta-D-glucosyl-(1,4)-D-glucose. Protein N(pi)-phospho-L-histidine + Cellobiose <=> Protein histidine + 6-Phospho-beta-D-glucosyl-(1,4)-D-glucose (R11172, EC 2.7.1.205). Catalysed by cellobiose PTS system EIIA component: celC.1 (MGAS15252_1019), celC.2 (MGAS15252_1591); cellobiose PTS system EIIB component: celA.1 (MGAS15252_1020), celA.2 (MGAS15252_1590); cellobiose PTS system EIIC component: celB.1 (MGAS15252_1017), celB.2 (MGAS15252_1589).
  6-Phospho-beta-D-glucosyl-(1,4)-D-glucose => D-Glucose 6-phosphate + D-Glucose. 6-Phospho-beta-D-glucosyl-(1,4)-D-glucose + H2O <=> D-Glucose + D-Glucose 6-phosphate (R00839, EC 3.2.1.86). Catalysed by 6-phospho-beta-glucosidase: bglB.1 (MGAS15252_0504), bglB.2 (MGAS15252_1023), bglB.3 (MGAS15252_1198).
  Maltose => Maltose 6'-phosphate. Protein N(pi)-phospho-L-histidine + Maltose <=> Protein histidine + Maltose 6'-phosphate (R04111, EC 2.7.1.208). Catalysed by maltose PTS system EIICB or EIICBA component: MGAS15252_1535.
  Maltose 6'-phosphate => Maltose. Maltose 6'-phosphate + H2O <=> Maltose + Orthophosphate (R10486, EC 3.1.3.90). Catalysed by maltose 6'-phosphate phosphatase: MGAS15252_1534.
  Maltose => D-Glucose + Amylose. Amylose + n D-Glucose <=> n Maltose (R05196, EC 2.4.1.25). Catalysed by 4-alpha-glucanotransferase: malQ.
  Sucrose => D-Glucose + D-Fructose. Sucrose + H2O <=> D-Fructose + D-Glucose (R00801, EC 3.2.1.26). Catalysed by beta-fructofuranosidase: scrB (MGAS15252_1386).
  D-Fructose => D-Fructose 6-phosphate. ATP + D-Fructose <=> ADP + D-Fructose 6-phosphate (R00760, EC 2.7.1.4). Catalysed by fructokinase: scrK (MGAS15252_1382).
  Sucrose => Sucrose 6-phosphate. Sucrose + Protein N(pi)-phospho-L-histidine <=> Sucrose 6-phosphate + Protein histidine (R00811, EC 2.7.1.211). Catalysed by sucrose PTS system EIIBCA or EIIBC component: scrA (MGAS15252_1385).
  Sucrose 6-phosphate => D-Fructose + D-Glucose 6-phosphate. Sucrose 6-phosphate + H2O <=> D-Fructose + D-Glucose 6-phosphate (R03921, EC 3.2.1.26). Catalysed by beta-fructofuranosidase: scrB.

This pathway is Starch and sucrose metabolism - Streptococcus pyogenes MGAS15252 (serotype M59).
KEGG pathway stg00500
Class: Metabolism > Carbohydrate metabolism
